Cardiolipin Biosynthesis CL(13:0/13:0/16:0/18:2(9Z,11Z)) (PW308758)

Organism: Mus musculus
Category: Metabolic
Propagated by homology from PW226798

Reactions among these elements
1. Dihydroxyacetone phosphate + NADH => Glycerol 3-phosphate + NAD; catalyst: Glycerol-3-phosphate dehydrogenase [NAD(+)], cytoplasmic (Gpd1)

Proteins
Glycerol-3-phosphate dehydrogenase [NAD(+)], cytoplasmic (Gpd1, P13707); Glycerol-3-phosphate dehydrogenase [NAD(+)], cytoplasmic (Gpd1, Q5DTS5); 1-Acyl-sn-glycerol-3-phosphate acyltransferase epsilon (Agpat5, Q9D1E8); 1-acyl-sn-glycerol-3-phosphate acyltransferase epsilon (Agpat5, Q8CGN6); Phosphatidate cytidylyltransferase 2 (Cds2, Q99L43); Phosphatidate cytidylyltransferase 2 (Cds2, Q6NSU1); CDP-diacylglycerol--glycerol-3-phosphate 3-phosphatidyltransferase, mitochondrial (Pgs1, Q8BHF7); CDP-diacylglycerol--glycerol-3-phosphate 3-phosphatidyltransferase, mitochondrial (Pgs1, Q8R4R7); Phosphatidylglycerophosphatase and protein-tyrosine phosphatase 1 (Ptpmt1, Q66GT5); Phosphatidylglycerophosphatase and protein-tyrosine phosphatase 1 (Ptpmt1, Q9D622); Glycerol-3-phosphate acyltransferase; Cardiolipin synthase

Genes in the diagram
Gpam, Crls1

Metabolites
Coenzyme A; Cytidine monophosphate; Cytidine triphosphate; Dihydroxyacetone phosphate; Glycerol 3-phosphate; Hydrogen Ion; NAD; NADH; PG(16:0/16:0); Phosphate; Pyrophosphate; Tridecanoyl-CoA; Water

Summary
Cardiolipin (CL) is an important component of the inner mitochondrial membrane where it constitutes about 20% of the total lipid composition. It is essential for the optimal function of numerous enzymes that are involved in mitochondrial energy metabolism (Wikipedia). Cardiolipin biosynthesis occurs mainly in the mitochondria, but there also exists an alternative synthesis route for CDP-diacylglycerol that takes place in the endoplasmic reticulum. This second route may supplement this pathway. All membrane-localized enzymes are coloured dark green in the image. First, dihydroxyacetone phosphate (or glycerone phosphate) from glycolysis is used by the cytosolic enzyme glycerol-3-phosphate dehydrogenase [NAD(+)] to synthesize sn-glycerol 3-phosphate. Second, the mitochondrial outer membrane enzyme glycerol-3-phosphate acyltransferase esterifies an acyl-group to the sn-1 position of sn-glycerol 3-phosphate to form 1-acyl-sn-glycerol 3-phosphate (lysophosphatidic acid or LPA). Third, the enzyme 1-acyl-sn-glycerol-3-phosphate acyltransferase converts LPA into phosphatidic acid (PA or 1,2-diacyl-sn-glycerol 3-phosphate) by esterifying an acyl-group to the sn-2 position of the glycerol backbone. PA is then transferred to the inner mitochondrial membrane to continue cardiolipin synthesis. Fourth, magnesium-dependent phosphatidate cytidylyltransferase catalyzes the conversion of PA into CDP-diacylglycerol. Fifth, CDP-diacylglycerol--glycerol-3-phosphate 3-phosphatidyltransferase synthesizes phosphatidylglycerophosphate (PGP). Sixth, phosphatidylglycerophosphatase and protein-tyrosine phosphatase dephosphorylates PGP to form phosphatidylglycerol (PG). Last, cardiolipin synthase catalyzes the synthesis of cardiolipin by transferring a phosphatidyl group from a second CDP-diacylglycerol to PG. It requires a divalent metal cation cofactor.